Reactions with no subsystem in an organism or community that the file does not name (part 2 of 2)
Subsystem of StreptococcusLutetiensis.mdl (vicru93/Community-scale-metabolic-modelling-in-AD), a genome-scale metabolic model of an organism or community that the file does not name. It holds 105 reactions and 272 genes.

44. 14-methyl-3-hydroxy-hexa-decanoyl-ACP hydro-lyase, EC 4.2.1.0
   14-methyl-3-hydroxy-hexa-decanoyl-ACP ⇌ H2O + 14-methyl-trans-hexa-dec-2-enoyl-ACP  (cytosol)
   Genes: REF_Streptococcus_lutetiensis_RAST.CDS.295 and REF_Streptococcus_lutetiensis_RAST.CDS.295_mRNA

45. isotetradecanoyl-lipoteichoic acid synthesis (n=24), unlinked, D-alanine substituted
   24 ATP + 24 D-Alanine + Isotetradecanoyllipoteichoic acid (n=24), linked, unsubstituted → 24 PPi + 24 AMP + 48 H+ + Isotetradecanoyllipoteichoic acid (n=24), linked, D-alanine substituted  (cytosol)
   Genes: REF_Streptococcus_lutetiensis_RAST.CDS.1621 and REF_Streptococcus_lutetiensis_RAST.CDS.1621_mRNA

46. aminopeptidase, EC 3.4.13.18
   H2O + Ala-Leu → L-Alanine + L-Leucine  (cytosol)
   Genes: (REF_Streptococcus_lutetiensis_RAST.CDS.576_mRNA and REF_Streptococcus_lutetiensis_RAST.CDS.576) or (REF_Streptococcus_lutetiensis_RAST.CDS.1504 and REF_Streptococcus_lutetiensis_RAST.CDS.1504_mRNA)

47. 15-methyl-3-hydroxy-hexa-decanoyl-ACP hydro-lyase, EC 4.2.1.0
   15-methyl-3-hydroxy-hexa-decanoyl-ACP ⇌ H2O + 15-methyl-trans-hexa-dec-2-enoyl-ACP  (cytosol)
   Genes: REF_Streptococcus_lutetiensis_RAST.CDS.295 and REF_Streptococcus_lutetiensis_RAST.CDS.295_mRNA

48. dTDP-6-deoxy-L-mannose:NADP+ 4-oxidoreductase, EC 1.1.1.133
   NADP + GDP-L-rhamnose ⇌ NADPH + H+ + GDP-4-oxo-L-rhamnose  (cytosol)
   Genes: REF_Streptococcus_lutetiensis_RAST.CDS.693_mRNA and REF_Streptococcus_lutetiensis_RAST.CDS.693

49. isohexadecanoyl-Diacylglycerol kinase, EC 2.7.1.107
   ATP + 1,2-Diisohexadecanoyl-sn-glycerol → ADP + 1,2-diisohexadecanoyl-sn-glycerol 3-phosphate  (cytosol)
   Genes: REF_Streptococcus_lutetiensis_RAST.CDS.1310_mRNA and REF_Streptococcus_lutetiensis_RAST.CDS.1310

50. isohexadecanoyl-phosphatidate cytidylyltransferase, EC 2.7.7.41
   CTP + 1,2-diisohexadecanoyl-sn-glycerol 3-phosphate → PPi + H+ + CDP-1,2-diisohexadecanoylglycerol  (cytosol)
   Genes: REF_Streptococcus_lutetiensis_RAST.CDS.200_mRNA and REF_Streptococcus_lutetiensis_RAST.CDS.200

51. isohexadecanoyl-CDPdiacylglycerol:sn-glycerol-3-phosphate 3-phosphatidyltransferase, EC 2.7.8.5
   Glycerol-3-phosphate + CDP-1,2-diisohexadecanoylglycerol ⇌ CMP + Diisohexadecanoylphosphatidylglycerophosphate  (cytosol)
   Genes: REF_Streptococcus_lutetiensis_RAST.CDS.1807_mRNA and REF_Streptococcus_lutetiensis_RAST.CDS.1807

52. palmitoyl-lipoteichoic acid synthesis (n=24), unlinked, D-alanine substituted
   24 ATP + 24 D-Alanine + Palmitoyllipoteichoic acid (n=24), linked, unsubstituted → 24 PPi + 24 AMP + 48 H+ + Palmitoyllipoteichoic acid (n=24), linked, D-alanine substituted  (cytosol)
   Genes: REF_Streptococcus_lutetiensis_RAST.CDS.1621 and REF_Streptococcus_lutetiensis_RAST.CDS.1621_mRNA

53. isohexadecanoyl-lipoteichoic acid synthesis (n=24), unlinked, D-alanine substituted
   24 ATP + 24 D-Alanine + Isohexadecanoyllipoteichoic acid (n=24), linked, unsubstituted → 24 PPi + 24 AMP + 48 H+ + Isohexadecanoyllipoteichoic acid (n=24), linked, D-alanine substituted  (cytosol)
   Genes: REF_Streptococcus_lutetiensis_RAST.CDS.1621 and REF_Streptococcus_lutetiensis_RAST.CDS.1621_mRNA

54. NADH:hydrogen-peroxide oxidoreductase, EC 1.11.1.1
   NADH + H2O2 + H+ → 2 H2O + NAD  (cytosol)
   Genes: REF_Streptococcus_lutetiensis_RAST.CDS.861_mRNA and REF_Streptococcus_lutetiensis_RAST.CDS.861

55. isoheptadecanoyl-Diacylglycerol kinase, EC 2.7.1.107
   ATP + 1,2-Diisoheptadecanoyl-sn-glycerol ⇌ ADP + 1,2-diisoheptadecanoyl-sn-glycerol 3-phosphate  (cytosol)
   Genes: REF_Streptococcus_lutetiensis_RAST.CDS.1310_mRNA and REF_Streptococcus_lutetiensis_RAST.CDS.1310

56. isoheptadecanoyl-phosphatidate cytidylyltransferase, EC 2.7.7.41
   CTP + 1,2-diisoheptadecanoyl-sn-glycerol 3-phosphate → PPi + H+ + CDP-1,2-diisoheptadecanoylglycerol  (cytosol)
   Genes: REF_Streptococcus_lutetiensis_RAST.CDS.200_mRNA and REF_Streptococcus_lutetiensis_RAST.CDS.200

57. isoheptadecanoyl-CDPdiacylglycerol:sn-glycerol-3-phosphate 3-phosphatidyltransferase, EC 2.7.8.5
   Glycerol-3-phosphate + CDP-1,2-diisoheptadecanoylglycerol ⇌ CMP + Diisoheptadecanoylphosphatidylglycerophosphate  (cytosol)
   Genes: REF_Streptococcus_lutetiensis_RAST.CDS.1807_mRNA and REF_Streptococcus_lutetiensis_RAST.CDS.1807

58. 10-methyl-3-hydroxy-dodecanoyl-ACP hydro-lyase, EC 4.2.1.0
   10-methyl-3-hydroxy-dodecanoyl-ACP ⇌ H2O + 10-methyl-trans-dodec-2-enoyl-ACP  (cytosol)
   Genes: REF_Streptococcus_lutetiensis_RAST.CDS.295 and REF_Streptococcus_lutetiensis_RAST.CDS.295_mRNA

59. 3-Oxooctodecanoyl-ACP:malonyl-[acyl-carrier-protein] C-acyltransferase (decarboxylating), EC 2.3.1.0
   hexadecanoyl-acp + Malonyl-acyl-carrierprotein- → CO2 + ACP + 3-Oxooctodecanoyl-ACP  (cytosol)
   Genes: REF_Streptococcus_lutetiensis_RAST.CDS.293 and REF_Streptococcus_lutetiensis_RAST.CDS.293_mRNA

60. 3-Hydroxyoctodecanoyl-ACP:NADP+ oxidoreductase, EC 1.1.1.0
   NADPH + H+ + 3-Oxooctodecanoyl-ACP ⇌ NADP + 3-Hydroxyoctodecanoyl-ACP  (cytosol)
   Genes: REF_Streptococcus_lutetiensis_RAST.CDS.292

61. trans-Octodec-2-enoyl-ACP hydro-lyase, EC 4.2.1.0
   3-Hydroxyoctodecanoyl-ACP ⇌ H2O + trans-Octodec-2-enoyl-ACP  (cytosol)
   Genes: REF_Streptococcus_lutetiensis_RAST.CDS.295 and REF_Streptococcus_lutetiensis_RAST.CDS.295_mRNA

62. trans-Octodec-2-enoyl-ACP:NAD+ oxidoreductase (A-specific), EC 1.3.1.0
   NADH + H+ + trans-Octodec-2-enoyl-ACP → NAD + Octodecanoyl-ACP  (cytosol)

63. isopentadecanoyl-lipoteichoic acid synthesis (n=24), linked, N-acetylglucosamine substituted, EC 2.7.8.-
   24 UDP-N-acetylglucosamine + Isopentadecanoyllipoteichoic acid (n=24), linked, unsubstituted ⇌ 24 UDP + Isopentadecanoyllipoteichoic acid (n=24), linked, N-acetyl-D-glucosamine  (cytosol)
   Genes: REF_Streptococcus_lutetiensis_RAST.CDS.261_mRNA and REF_Streptococcus_lutetiensis_RAST.CDS.261

64. anteisopentadecanoyl-Diacylglycerol kinase, EC 2.7.1.107
   ATP + 1,2-Dianteisopentadecanoyl-sn-glycerol ⇌ ADP + 1,2-dianteisopentadecanoyl-sn-glycerol 3-phosphate  (cytosol)
   Genes: REF_Streptococcus_lutetiensis_RAST.CDS.1310_mRNA and REF_Streptococcus_lutetiensis_RAST.CDS.1310

65. anteisopentadecanoyl-phosphatidate cytidylyltransferase, EC 2.7.7.41
   CTP + 1,2-dianteisopentadecanoyl-sn-glycerol 3-phosphate → PPi + H+ + CDP-1,2-dianteisopentadecanoylglycerol  (cytosol)
   Genes: REF_Streptococcus_lutetiensis_RAST.CDS.200_mRNA and REF_Streptococcus_lutetiensis_RAST.CDS.200

66. anteisopentadecanoyl-CDPdiacylglycerol:sn-glycerol-3-phosphate 3-phosphatidyltransferase, EC 2.7.8.5
   Glycerol-3-phosphate + CDP-1,2-dianteisopentadecanoylglycerol ⇌ CMP + Dianteisopentadecanoylphosphatidylglycerophosphate  (cytosol)
   Genes: REF_Streptococcus_lutetiensis_RAST.CDS.1807_mRNA and REF_Streptococcus_lutetiensis_RAST.CDS.1807

67. anteisopentadecanoyl-lipoteichoic acid synthesis (n=24), unlinked, D-alanine substituted
   24 ATP + 24 D-Alanine + Anteisopentadecanoyllipoteichoic acid (n=24), linked, unsubstituted → 24 PPi + 24 AMP + 47 H+ + Anteisopentadecanoyllipoteichoic acid (n=24), linked, D-alanine substituted  (cytosol)
   Genes: REF_Streptococcus_lutetiensis_RAST.CDS.1621 and REF_Streptococcus_lutetiensis_RAST.CDS.1621_mRNA

68. DNA synthesis
   0.516638 dATP + 0.516638 dGTP + 0.516638 dCTP + 0.516638 TTP → DNA + 2.06655 PPi  (cytosol)
   Genes: REF_Streptococcus_lutetiensis_RAST.CDS.1095 and REF_Streptococcus_lutetiensis_RAST.CDS.1_mRNA and REF_Streptococcus_lutetiensis_RAST.CDS.1180 and REF_Streptococcus_lutetiensis_RAST.CDS.829_mRNA and REF_Streptococcus_lutetiensis_RAST.CDS.1407 and REF_Streptococcus_lutetiensis_RAST.CDS.859_mRNA and REF_Streptococcus_lutetiensis_RAST.CDS.1095_mRNA and REF_Streptococcus_lutetiensis_RAST.CDS.719_mRNA and REF_Streptococcus_lutetiensis_RAST.CDS.1268 and REF_Streptococcus_lutetiensis_RAST.CDS.491_mRNA and REF_Streptococcus_lutetiensis_RAST.CDS.1564_mRNA and REF_Streptococcus_lutetiensis_RAST.CDS.1407_mRNA and REF_Streptococcus_lutetiensis_RAST.CDS.1431 and REF_Streptococcus_lutetiensis_RAST.CDS.2_mRNA and REF_Streptococcus_lutetiensis_RAST.CDS.203 and REF_Streptococcus_lutetiensis_RAST.CDS.859 and REF_Streptococcus_lutetiensis_RAST.CDS.719 and REF_Streptococcus_lutetiensis_RAST.CDS.519_mRNA and REF_Streptococcus_lutetiensis_RAST.CDS.203_mRNA and REF_Streptococcus_lutetiensis_RAST.CDS.1431_mRNA and REF_Streptococcus_lutetiensis_RAST.CDS.566 and REF_Streptococcus_lutetiensis_RAST.CDS.1180_mRNA and REF_Streptococcus_lutetiensis_RAST.CDS.2 and REF_Streptococcus_lutetiensis_RAST.CDS.491 and REF_Streptococcus_lutetiensis_RAST.CDS.1360_mRNA and REF_Streptococcus_lutetiensis_RAST.CDS.1518_mRNA and REF_Streptococcus_lutetiensis_RAST.CDS.1518 and REF_Streptococcus_lutetiensis_RAST.CDS.376 and REF_Streptococcus_lutetiensis_RAST.CDS.1406_mRNA and REF_Streptococcus_lutetiensis_RAST.CDS.1 and REF_Streptococcus_lutetiensis_RAST.CDS.1360 and REF_Streptococcus_lutetiensis_RAST.CDS.519 and REF_Streptococcus_lutetiensis_RAST.CDS.1406 and REF_Streptococcus_lutetiensis_RAST.CDS.1268_mRNA and REF_Streptococcus_lutetiensis_RAST.CDS.1564 and REF_Streptococcus_lutetiensis_RAST.CDS.829 and REF_Streptococcus_lutetiensis_RAST.CDS.566_mRNA and REF_Streptococcus_lutetiensis_RAST.CDS.376_mRNA

69. 4-methyl-3-hydroxy-hexanoyl-ACP hydro-lyase, EC 4.2.1.0
   4-methyl-3-hydroxy-hexanoyl-ACP ⇌ H2O + 4-methyl-trans-hex-2-enoyl-ACP  (cytosol)
   Genes: REF_Streptococcus_lutetiensis_RAST.CDS.295 and REF_Streptococcus_lutetiensis_RAST.CDS.295_mRNA

70. isoheptadecanoyl-lipoteichoic acid synthesis (n=24), unlinked, D-alanine substituted
   24 ATP + 24 D-Alanine + Isoheptadecanoyllipoteichoic acid (n=24), linked, unsubstituted → 24 PPi + 24 AMP + 48 H+ + Isoheptadecanoyllipoteichoic acid (n=24), linked, D-alanine substituted  (cytosol)
   Genes: REF_Streptococcus_lutetiensis_RAST.CDS.1621 and REF_Streptococcus_lutetiensis_RAST.CDS.1621_mRNA

71. isohexadecanoyl-lipoteichoic acid synthesis (n=24), linked, N-acetylglucosamine substituted, EC 2.7.8.-
   24 UDP-N-acetylglucosamine + Isohexadecanoyllipoteichoic acid (n=24), linked, unsubstituted ⇌ 24 UDP + Isohexadecanoyllipoteichoic acid (n=24), linked, N-acetyl-D-glucosamine  (cytosol)
   Genes: REF_Streptococcus_lutetiensis_RAST.CDS.261_mRNA and REF_Streptococcus_lutetiensis_RAST.CDS.261

72. 6-phospho-beta-D-glucosyl-(1->4)-D-glucose 6-phosphoglucohydrolase, EC 3.2.1.86
   H2O + cellobiose 6-phoshate → D-Glucose + D-glucose-6-phosphate  (cytosol)
   Genes: REF_Streptococcus_lutetiensis_RAST.CDS.159_mRNA and REF_Streptococcus_lutetiensis_RAST.CDS.922_mRNA and REF_Streptococcus_lutetiensis_RAST.CDS.936 and REF_Streptococcus_lutetiensis_RAST.CDS.731_mRNA and REF_Streptococcus_lutetiensis_RAST.CDS.747 and REF_Streptococcus_lutetiensis_RAST.CDS.924_mRNA and REF_Streptococcus_lutetiensis_RAST.CDS.731 and REF_Streptococcus_lutetiensis_RAST.CDS.747_mRNA and REF_Streptococcus_lutetiensis_RAST.CDS.922 and REF_Streptococcus_lutetiensis_RAST.CDS.923 and REF_Streptococcus_lutetiensis_RAST.CDS.923_mRNA and REF_Streptococcus_lutetiensis_RAST.CDS.159 and REF_Streptococcus_lutetiensis_RAST.CDS.730 and REF_Streptococcus_lutetiensis_RAST.CDS.924 and REF_Streptococcus_lutetiensis_RAST.CDS.730_mRNA and REF_Streptococcus_lutetiensis_RAST.CDS.936_mRNA

73. mRNA synthesis
   0.524959 ATP + 0.647183 GTP + 0.398729 CTP + 0.430787 UTP → mRNA + 2.00166 PPi  (cytosol)
   Genes: REF_Streptococcus_lutetiensis_RAST.CDS.1094 and REF_Streptococcus_lutetiensis_RAST.CDS.85_mRNA and REF_Streptococcus_lutetiensis_RAST.CDS.322 and REF_Streptococcus_lutetiensis_RAST.CDS.1269 and REF_Streptococcus_lutetiensis_RAST.CDS.1648 and REF_Streptococcus_lutetiensis_RAST.CDS.1648_mRNA and REF_Streptococcus_lutetiensis_RAST.CDS.322_mRNA and REF_Streptococcus_lutetiensis_RAST.CDS.1271 and REF_Streptococcus_lutetiensis_RAST.CDS.86_mRNA and REF_Streptococcus_lutetiensis_RAST.CDS.1094_mRNA and REF_Streptococcus_lutetiensis_RAST.CDS.1272 and REF_Streptococcus_lutetiensis_RAST.CDS.1272_mRNA and REF_Streptococcus_lutetiensis_RAST.CDS.75 and REF_Streptococcus_lutetiensis_RAST.CDS.85 and REF_Streptococcus_lutetiensis_RAST.CDS.1269_mRNA and REF_Streptococcus_lutetiensis_RAST.CDS.75_mRNA and REF_Streptococcus_lutetiensis_RAST.CDS.1271_mRNA and REF_Streptococcus_lutetiensis_RAST.CDS.86

74. myristoyl-lipoteichoic acid synthesis (n=24), linked, N-acetylglucosamine substituted, EC 2.7.8.-
   24 UDP-N-acetylglucosamine + Myristoyllipoteichoic acid (n=24), linked, unsubstituted ⇌ 24 UDP + Myristoyllipoteichoic acid (n=24), linked, N-acetyl-D-glucosamine  (cytosol)
   Genes: REF_Streptococcus_lutetiensis_RAST.CDS.261_mRNA and REF_Streptococcus_lutetiensis_RAST.CDS.261

75. Cystathionine L-homocysteine-lyase (deaminating), EC 4.4.1.8
   H2O + Cystathionine → NH3 + Pyruvate + Homocysteine  (cytosol)
   Genes: REF_Streptococcus_lutetiensis_RAST.CDS.606_mRNA and REF_Streptococcus_lutetiensis_RAST.CDS.606

76. UTP:pyruvate 2-O-phosphotransferase, EC 2.7.1.40
   Pyruvate + UTP → UDP + Phosphoenolpyruvate + H+  (cytosol)
   Genes: REF_Streptococcus_lutetiensis_RAST.CDS.721_mRNA and REF_Streptococcus_lutetiensis_RAST.CDS.721

77. CTP:pyruvate 2-O-phosphotransferase, EC 2.7.1.40
   Pyruvate + CTP → Phosphoenolpyruvate + H+ + CDP  (cytosol)
   Genes: REF_Streptococcus_lutetiensis_RAST.CDS.721_mRNA and REF_Streptococcus_lutetiensis_RAST.CDS.721

78. isotetradecanoyl-Diacylglycerol kinase, EC 2.7.1.107
   ATP + 1,2-Diisotetradecanoyl-sn-glycerol ⇌ ADP + 1,2-diisotetradecanoyl-sn-glycerol 3-phosphate  (cytosol)
   Genes: REF_Streptococcus_lutetiensis_RAST.CDS.1310_mRNA and REF_Streptococcus_lutetiensis_RAST.CDS.1310

79. isotetradecanoyl-phosphatidate cytidylyltransferase, EC 2.7.7.41
   CTP + 1,2-diisotetradecanoyl-sn-glycerol 3-phosphate → PPi + H+ + CDP-1,2-diisotetradecanoylglycerol  (cytosol)
   Genes: REF_Streptococcus_lutetiensis_RAST.CDS.200_mRNA and REF_Streptococcus_lutetiensis_RAST.CDS.200

80. isotetradecanoyl-CDPdiacylglycerol:sn-glycerol-3-phosphate 3-phosphatidyltransferase, EC 2.7.8.5
   Glycerol-3-phosphate + CDP-1,2-diisotetradecanoylglycerol ⇌ CMP + Diisotetradecanoylphosphatidylglycerophosphate  (cytosol)
   Genes: REF_Streptococcus_lutetiensis_RAST.CDS.1807_mRNA and REF_Streptococcus_lutetiensis_RAST.CDS.1807

81. isotetradecanoyl-lipoteichoic acid synthesis (n=24), linked, N-acetylglucosamine substituted, EC 2.7.8.-
   24 UDP-N-acetylglucosamine + Isotetradecanoyllipoteichoic acid (n=24), linked, unsubstituted ⇌ 24 UDP + Isotetradecanoyllipoteichoic acid (n=24), linked, N-acetyl-D-glucosamine  (cytosol)
   Genes: REF_Streptococcus_lutetiensis_RAST.CDS.261_mRNA and REF_Streptococcus_lutetiensis_RAST.CDS.261

82. anteisoheptadecanoyl-lipoteichoic acid synthesis (n=24), unlinked, D-alanine substituted
   24 ATP + 24 D-Alanine + Anteisoheptadecanoyllipoteichoic acid (n=24), linked, unsubstituted → 24 PPi + 24 AMP + 48 H+ + Anteisoheptadecanoyllipoteichoic acid (n=24), linked, D-alanine substituted  (cytosol)
   Genes: REF_Streptococcus_lutetiensis_RAST.CDS.1621 and REF_Streptococcus_lutetiensis_RAST.CDS.1621_mRNA

83. 4-(phosphonooxy)threonine:NAD oxidoreductase, EC 1.1.1.262
   NAD + 4-(Phosphonooxy)-threonine → NADH + CO2 + 3-Amino-2-oxopropyl phosphate  (cytosol)
   Genes: REF_Streptococcus_lutetiensis_RAST.CDS.813 and REF_Streptococcus_lutetiensis_RAST.CDS.813_mRNA

84. trans,trans,cis-geranylgeranyl-diphosphate:isopentenyl-diphosphategeranylgeranylcistransferase, EC 2.5.1.-, 2.5.1.31
   Isopentenyldiphosphate + trans,trans,cis-Geranylgeranyl diphosphate → PPi + H+ + ditrans,dicis-Pentaprenyl diphosphate  (cytosol)
   Genes: REF_Streptococcus_lutetiensis_RAST.CDS.199_mRNA and REF_Streptococcus_lutetiensis_RAST.CDS.199

85. ditrans,dicis-pentaprenyl-diphosphate:isopentenyl-diphosphatepentaprenylcistransferase, EC 2.5.1.-, 2.5.1.31
   Isopentenyldiphosphate + ditrans,dicis-Pentaprenyl diphosphate → PPi + H+ + ditrans,tricis-Hexaprenyl diphosphate  (cytosol)
   Genes: REF_Streptococcus_lutetiensis_RAST.CDS.199_mRNA and REF_Streptococcus_lutetiensis_RAST.CDS.199

86. ditrans,tricis-hexaprenyl-diphosphate:isopentenyl-diphosphatehexaprenylcistransferase, EC 2.5.1.-, 2.5.1.31
   Isopentenyldiphosphate + ditrans,tricis-Hexaprenyl diphosphate → PPi + H+ + ditrans,tetracis-Heptaprenyl diphosphate  (cytosol)
   Genes: REF_Streptococcus_lutetiensis_RAST.CDS.199_mRNA and REF_Streptococcus_lutetiensis_RAST.CDS.199

87. ditrans,tetracis-heptaprenyl-diphosphate:isopentenyl-diphosphateheptaprenylcistransferase, EC 2.5.1.-, 2.5.1.31
   Isopentenyldiphosphate + ditrans,tetracis-Heptaprenyl diphosphate → PPi + H+ + ditrans,pentacis-Octaprenyl diphosphate  (cytosol)
   Genes: REF_Streptococcus_lutetiensis_RAST.CDS.199_mRNA and REF_Streptococcus_lutetiensis_RAST.CDS.199

88. ditrans,pentacis-octaprenyl-diphosphate:isopentenyl-diphosphateoctaprenylcistransferase, EC 2.5.1.-, 2.5.1.31
   Isopentenyldiphosphate + ditrans,pentacis-Octaprenyl diphosphate → PPi + H+ + ditrans,hexacis-Nonaprenyl diphosphate  (cytosol)
   Genes: REF_Streptococcus_lutetiensis_RAST.CDS.199_mRNA and REF_Streptococcus_lutetiensis_RAST.CDS.199

89. ditrans,hexacis-nonaprenyl-diphosphate:isopentenyl-diphosphatenonaprenylcistransferase, EC 2.5.1.-, 2.5.1.31
   Isopentenyldiphosphate + ditrans,hexacis-Nonaprenyl diphosphate → PPi + H+ + all trans Decaprenyl diphosphate  (cytosol)
   Genes: REF_Streptococcus_lutetiensis_RAST.CDS.199_mRNA and REF_Streptococcus_lutetiensis_RAST.CDS.199

90. di-trans,poly-cis-decaprenyl-diphosphate:isopentenyl-diphosphate undecaprenylcistransferase, EC 2.5.1.-, 2.5.1.31
   Isopentenyldiphosphate + all trans Decaprenyl diphosphate → PPi + H+ + Bactoprenyl diphosphate  (cytosol)
   Genes: REF_Streptococcus_lutetiensis_RAST.CDS.199_mRNA and REF_Streptococcus_lutetiensis_RAST.CDS.199

91. rxn04132
   H2O + 5-Hydroxyisourate → CO2 + H+ + (R)-Allantoin  (cytosol)

92. rxn04133
   H2O + 5-Hydroxyisourate → CO2 + H+ + Allantoin  (cytosol)

93. rxn12008, EC 2.5.1.-
   all-trans-Heptaprenyl diphosphate + Isopentenyldiphosphate → Farnesylfarnesylgeraniol + PPi + H+  (cytosol)

94. stearoyl-cardiolipin synthase
   2 Phosphatidylglycerol dioctadecanoyl → Glycerol + Stearoylcardiolipin (B. subtilis)  (cytosol)

95. TECA4S
   30 UDP-N-acetyl-D-galactosamine + H2O + 30 UDP-glucose → 30 UDP + 30 H+ + 30 UMP + tcam  (cytosol)

96. stearoyl-UDP-glucosyltransferase (monoglucosyl)
   UDP-glucose + 1,2-Diacyl-sn-glycerol dioctadecanoyl → Monoglucosyl-1,2 distearoylglycerol + UDP  (cytosol)

97. stearoyl-UDP-glucosyltransferase (diglucosyl)
   UDP-glucose + Monoglucosyl-1,2 distearoylglycerol → UDP + Diglucosyl-1,2 distearoylglycerol  (cytosol)

98. stearoyl-lipoteichoic acid synthesis (n=24), linked, unsubstituted, EC 2.7.8.12
   24 CDPglycerol + Diglucosyl-1,2 distearoylglycerol → 24 CMP + 24 H+ + Stearoyllipoteichoic acid (n=24), linked, unsubstituted  (cytosol)

99. stearoyl-lipoteichoic acid synthesis (n=24), linked, N-acetylglucosamine substituted, EC 2.7.8.-
   24 UDP-N-acetylglucosamine + Stearoyllipoteichoic acid (n=24), linked, unsubstituted ⇌ 24 UDP + Stearoyllipoteichoic acid (n=24), linked, N-acetyl-D-glucosamine  (cytosol)
   Genes: REF_Streptococcus_lutetiensis_RAST.CDS.261_mRNA and REF_Streptococcus_lutetiensis_RAST.CDS.261

100. stearoyl-lipoteichoic acid synthesis (n=24), unlinked, D-alanine substituted
   24 ATP + 24 D-Alanine + Stearoyllipoteichoic acid (n=24), linked, unsubstituted → 24 PPi + 24 AMP + 48 H+ + Stearoyllipoteichoic acid (n=24), linked, D-alanine substituted  (cytosol)
   Genes: REF_Streptococcus_lutetiensis_RAST.CDS.1621 and REF_Streptococcus_lutetiensis_RAST.CDS.1621_mRNA

101. stearoyl-lipoteichoic acid synthesis (n=24), linked, glucose substituted, EC 2.4.1.52
   24 UDP-glucose + Stearoyllipoteichoic acid (n=24), linked, unsubstituted → 24 UDP + Stearoyllipoteichoic acid (n=24), linked, glucose substituted  (cytosol)

102. acetyl-phosphate methylamine:thioredoxin disulfide oxidoreductase(N-methylglycine-forming), EC 1.21.4.3
   H2O + Methanamine + Acetylphosphate + trdox → Sarcosine + Phosphate + H+ + trdrd  (cytosol)

103. CDP-glycerol:poly(glycerophosphate) glycerophosphotransferase, EC 2.7.8.12
   45 CDPglycerol + N-Acetyl-beta-D-mannosaminyl-1,4-N-acetyl-D- glucosaminyldiphosphoundecaprenol → 45 CMP + 45 H+ + Prenol-45n teichoic acid  (cytosol)

104. D-alanine-poly(phosphoribitol) ligase, EC 6.1.1.13
   45 ATP + 45 D-Alanine + Prenol-45n teichoic acid → 45 PPi + 45 AMP + 90 H+ + Prenol-45n teichoic acid-alanine substituted  (cytosol)
   Genes: REF_Streptococcus_lutetiensis_RAST.CDS.1623 and REF_Streptococcus_lutetiensis_RAST.CDS.1621_mRNA and REF_Streptococcus_lutetiensis_RAST.CDS.1623_mRNA and REF_Streptococcus_lutetiensis_RAST.CDS.1624_mRNA and REF_Streptococcus_lutetiensis_RAST.CDS.1621 and REF_Streptococcus_lutetiensis_RAST.CDS.1624

105. Poly(glycerol-phosphate) alpha-glucosyltransferase, EC 2.4.1.52
   45 UDP-glucose + Prenol-45n teichoic acid → 45 UDP + Prenol-45n teichoic acid-glucose substituted  (cytosol)